One subsystem of Path2Models BMID000000141018, a genome-scale metabolic model of Bifidobacterium longum subsp. longum KACC 91563: 1 reaction and 1 gene.
The model assigns no subsystems; reactions are grouped by the KEGG pathway of their KEGG reaction, so a group may be only a fragment of its pathway. Arrows are two-way because the pipeline did not curate directions.

1. sedoheptulose-7-phosphate:D-glyceraldehyde-3-phosphate glycolaldehydetransferase, EC 2.2.1.-, 2.2.1.1
   sedoheptulose 7-phosphate(2-) + 1-deoxy-1-imino-D-erythrose 4-phosphate ⇌ 3-amino-3-deoxy-D-fructose 6-phosphate + D-ribose 5-phosphate  (intracellular)
   Genes: BLNIAS_01365

Subsystem: Biosynthesis of ansamycins